filtered-Reactions.tbl (DriesClose/Validation-PaRMMoSaHN): ethylene biosynthesis I (plants)
Organism: an organism or community that the file does not name
3 reactions and 2 genes.

- H2O + ATP + L-Methionine => PPi + Phosphate + H+ + S-Adenosyl-L-methionine in the cytosol. ATP:L-methionine S-adenosyltransferase (EC 2.5.1.6, 2.4.2.13), encoded by MAHDIM_11030.
- S-Adenosyl-L-methionine <=> H+ + 5-Methylthioadenosine + 1-Aminocyclopropane-1-carboxylate in the cytosol. S-adenosyl-L-methionine methylthioadenosine-lyase (1-aminocyclopropane-1-carboxylate-forming) (EC 4.4.1.14), encoded by MAHDIM_00625.
- H2O + ATP + Selenomethionine => PPi + Phosphate + H+ + Se-Adenosylselenomethionine in the cytosol. ATP:L-selenomethione S-adenosyltransferase (EC 2.5.1.6, 2.4.2.13), encoded by MAHDIM_11030.

Genes: MAHDIM_11030, MAHDIM_00625